# Vitamin B6 metabolism - Pectobacterium atrosepticum 21A
KEGG pathway pato00750
Organism: Pectobacterium atrosepticum 21A (Prokaryotes > Bacteria > Enterobacteria > Pectobacterium)
Genes are placed on KEGG's reference pathway by orthology. The organism may not use every step.
Class: Metabolism > Metabolism of cofactors and vitamins

Pyridoxal phosphate biosynthesis, erythrose-4P => pyridoxal-P (module M00124, complete in this genome):
1) D-Erythrose 4-phosphate <=> 4-Phospho-D-erythronate. D-Erythrose 4-phosphate + NAD+ + H2O <=> 4-Phospho-D-erythronate + NADH + H+ (R01825, EC 1.2.1.72). Catalysed by D-erythrose 4-phosphate dehydrogenase: epd (GZ59_39120).
2) 4-Phospho-D-erythronate <=> 2-Oxo-3-hydroxy-4-phosphobutanoate. 4-Phospho-D-erythronate + NAD+ <=> 2-Oxo-3-hydroxy-4-phosphobutanoate + NADH + H+ (R04210, EC 1.1.1.290). Catalysed by erythronate-4-phosphate dehydrogenase: pdxB (GZ59_30650).
3) 2-Oxo-3-hydroxy-4-phosphobutanoate <=> O-Phospho-4-hydroxy-L-threonine. O-Phospho-4-hydroxy-L-threonine + 2-Oxoglutarate <=> 2-Oxo-3-hydroxy-4-phosphobutanoate + L-Glutamate (R05085, EC 2.6.1.52). Catalysed by phosphoserine aminotransferase: serC (GZ59_19660).
4) O-Phospho-4-hydroxy-L-threonine => 2-Amino-3-oxo-4-phosphonooxybutyrate. O-Phospho-4-hydroxy-L-threonine + NAD+ <=> 2-Amino-3-oxo-4-phosphonooxybutyrate + NADH + H+ (R05681, EC 1.1.1.262). Catalysed by 4-hydroxythreonine-4-phosphate dehydrogenase: pdxA (GZ59_38570).
5) 2-Amino-3-oxo-4-phosphonooxybutyrate => 3-Amino-2-oxopropyl phosphate. 2-Amino-3-oxo-4-phosphonooxybutyrate <=> 3-Amino-2-oxopropyl phosphate + CO2 (R07406, EC 1.1.1.262). Catalysed by 4-hydroxythreonine-4-phosphate dehydrogenase: pdxA.
6) 3-Amino-2-oxopropyl phosphate => Pyridoxine phosphate. 3-Amino-2-oxopropyl phosphate + 1-Deoxy-D-xylulose 5-phosphate <=> Pyridoxine phosphate + Orthophosphate + 2 H2O (R05838, EC 2.6.99.2). Catalysed by pyridoxine 5-phosphate synthase: pdxJ (GZ59_32910).
7) Pyridoxine phosphate => Pyridoxal phosphate. Pyridoxine phosphate + Oxygen <=> Hydrogen peroxide + Pyridoxal phosphate (R00278, EC 1.4.3.5). Catalysed by pyridoxamine 5'-phosphate oxidase: pdxH (GZ59_26640).

Further reactions:
O-Phospho-4-hydroxy-L-threonine => 4-Hydroxy-L-threonine. O-Phospho-4-hydroxy-L-threonine + H2O <=> 4-Hydroxy-L-threonine + Orthophosphate (R05086, EC 4.2.3.1). Catalysed by threonine synthase: thrC (GZ59_38880).
Pyridoxal => Pyridoxal phosphate. ATP + Pyridoxal <=> ADP + Pyridoxal phosphate (R00174, EC 2.7.1.35). Catalysed by pyridoxine kinase: pdxY (GZ59_26620).
Pyridoxine <=> Pyridoxal. Pyridoxine + Oxygen <=> Pyridoxal + Hydrogen peroxide (R01711, EC 1.4.3.5). Catalysed by pyridoxamine 5'-phosphate oxidase: pdxH.
Pyridoxine => Pyridoxine phosphate. ATP + Pyridoxine <=> ADP + Pyridoxine phosphate (R01909, EC 2.7.1.35). Catalysed by pyridoxine kinase: pdxY.
Pyridoxamine phosphate => Pyridoxal phosphate. Pyridoxamine phosphate + H2O + Oxygen <=> Pyridoxal phosphate + Ammonia + Hydrogen peroxide (R00277, EC 1.4.3.5). Catalysed by pyridoxamine 5'-phosphate oxidase: pdxH.
Pyridoxamine <=> Pyridoxal. Pyridoxamine + H2O + Oxygen <=> Pyridoxal + Ammonia + Hydrogen peroxide (R01710, EC 1.4.3.5). Catalysed by pyridoxamine 5'-phosphate oxidase: pdxH.
Pyridoxamine => Pyridoxamine phosphate. ATP + Pyridoxamine <=> ADP + Pyridoxamine phosphate (R02493, EC 2.7.1.35). Catalysed by pyridoxine kinase: pdxY.

Modules complete in this genome:
Pyridoxal phosphate biosynthesis, erythrose-4P => pyridoxal-P (M00124)
